Lactobacillus koreensis JCM 16448 (Tjmoutinho/Lactobacillus): genome-scale metabolic model of Levilactobacillus koreensis JCM 16448
File 1423819.3.xml in the GitHub repository Tjmoutinho/Lactobacillus.

The model has 1027 reactions, 1069 metabolites and 524 genes. Metabolites by compartment: cytosol 971, extracellular 98.
The model file names no subsystems; reactions are grouped by the subsystem or pathway that their identifiers have in BiGG, VMH, KEGG or MetaCyc, so a group may be only a fragment of its pathway.

Subsystems (reactions, genes):
- Reactions with no subsystem: 274, 209
- Transport: 106, 90
- Exchange and demand reactions: 99, 0
- Purine metabolism: 56, 36
- Pyrimidine metabolism: 46, 34
- Glycolysis / Gluconeogenesis: 21, 29
- Porphyrin and chlorophyll metabolism: 18, 4
- Pentose phosphate pathway: 16, 22
- Galactose metabolism: 14, 14
- Amino sugar and nucleotide sugar metabolism: 14, 13
- Fatty acid elongation: 13, 3
- Glycine, serine and threonine metabolism: 13, 15
- Nicotinate and nicotinamide metabolism: 13, 13
- Pentose and glucuronate interconversions: 12, 23
- Pantothenate and CoA biosynthesis: 11, 6
- Arginine and proline metabolism: 11, 8
- Pyruvate metabolism: 11, 14
- Alanine, aspartate and glutamate metabolism: 9, 9
- Terpenoid backbone biosynthesis: 9, 9
- Glycerophospholipid metabolism: 9, 10
- Starch and sucrose metabolism: 8, 12
- Primary bile acid biosynthesis: 8, 6
- Propanoate metabolism: 8, 12
- One carbon pool by folate: 8, 5
- Peptidoglycan biosynthesis: 7, 5
- Streptomycin biosynthesis: 7, 8
- Lysine biosynthesis: 7, 4
- Thiamine metabolism: 7, 8
- Glyoxylate and dicarboxylate metabolism: 7, 7
- Naphthalene degradation: 7, 6
- Ubiquinone and other terpenoid-quinone biosynthesis: 7, 2
- Anthocyanin biosynthesis: 6, 1
- Glutathione metabolism: 5, 6
- Cysteine and methionine metabolism: 5, 6
- Vitamin B6 metabolism: 5, 2
- Fructose and mannose metabolism: 5, 6
- Valine, leucine and isoleucine degradation: 5, 3
- Sphingolipid metabolism: 4, 6
- Benzoate degradation: 4, 3
- Glycerolipid metabolism: 4, 10
- Ascorbate and aldarate metabolism: 4, 5
- Atrazine degradation: 4, 3
- Geraniol degradation: 4, 3
- Retinol metabolism: 4, 6
- Histidine metabolism: 4, 4
- alpha-Linolenic acid metabolism: 3, 2
- Taurine and hypotaurine metabolism: 3, 4
- Fatty Acid Degradation: 3, 8
- Butanoate metabolism: 3, 2
- Drug metabolism - cytochrome P450: 3, 5
- D-Glutamine and D-glutamate metabolism: 3, 3
- Limonene and pinene degradation: 2, 1
- Methane metabolism: 2, 3
- beta-Alanine metabolism: 2, 2
- Inositol phosphate metabolism: 2, 1
- Phenylalanine metabolism: 2, 3
- Steroid biosynthesis: 2, 1
- Riboflavin metabolism: 2, 1
- Arachidonic acid metabolism: 2, 1
- Ether lipid metabolism: 2, 1
- Polycyclic aromatic hydrocarbon degradation: 2, 1
- Lysine degradation: 2, 1
- Chloroalkane and chloroalkene degradation: 2, 5
- sophoraflavanone G biosynthesis: 2, 2
- Tryptophan metabolism: 2, 1
- Carbon fixation in photosynthetic organisms: 2, 3
- D-Alanine metabolism: 2, 3
- Carotenoid biosynthesis: 2, 2
- Glycosphingolipid biosynthesis - ganglio series: 2, 3
- Tyrosine metabolism: 2, 6
- Folate biosynthesis: 2, 1
- superpathway of chorismate metabolism: 2, 0
- Biosynthesis of siderophore group nonribosomal peptides: 1, 1
- S-adenosyl-L-methionine cycle I: 1, 1
- superpathway of (Kdo)2-lipid A biosynthesis: 1, 1
- (aminomethyl)phosphonate degradation: 1, 1
- Phosphonate and phosphinate metabolism: 1, 1
- 2-deoxy-D-glucose 6-phosphate degradation: 1, 2
- pyruvate fermentation to opines: 1, 1
- L-proline biosynthesis II (from arginine): 1, 3
- poly(ribitol phosphate) wall teichoic acid biosynthesis I (B. subtilis): 1, 1
- fructan biosynthesis: 1, 1
- glycerol degradation I: 1, 2
- citrate lyase activation: 1, 1
- Clavulanic acid biosynthesis: 1, 2
- acetyl-CoA fermentation to butanoate II: 1, 1
- Synthesis and degradation of ketone bodies: 1, 1
- Phenylalanine, tyrosine and tryptophan biosynthesis: 1, 1
- Lipoic acid metabolism: 1, 3
- succinoglycan biosynthesis: 1, 2
- Selenocompound metabolism: 1, 2
- Flavone and flavonol biosynthesis: 1, 1
- rubber biosynthesis: 1, 1
- Nitrogen metabolism: 1, 1
- heterolactic fermentation: 1, 2
- ATP biosynthesis: 1, 5
- Citrate cycle (TCA cycle): 1, 1
- Lipopolysaccharide biosynthesis: 1, 1
- superpathway of methylglyoxal degradation: 1, 3
- aerobic respiration I (cytochrome c): 1, 1
- dibenzothiophene desulfurization: 1, 2
- lactose degradation II: 1, 2
- Toluene degradation: 1, 2
- Cyanoamino acid metabolism: 1, 1
- ophiobolin F biosynthesis: 1, 1
- Metabolism of xenobiotics by cytochrome P450: 1, 5
- L-lysine biosynthesis V: 1, 1
- Drug metabolism - other enzymes: 1, 1
- C5-Branched dibasic acid metabolism: 1, 1
- sedoheptulose bisphosphate bypass: 1, 2
- pentose phosphate pathway (oxidative branch) I: 1, 1
- superpathway of pentose and pentitol degradation: 1, 1
- L-leucine degradation I: 1, 0
- Valine, leucine and isoleucine biosynthesis: 1, 0
- Fatty acid biosynthesis: 1, 0
- enterobacterial common antigen biosynthesis: 1, 0
- L-isoleucine degradation I: 1, 0
- Sulfur metabolism: 1, 0
- heptadecane biosynthesis: 1, 0
- glycine betaine biosynthesis IV (from glycine): 1, 0

Biomass reaction GramPositiveBiomass auto biomass: 41.2914 ATP + 0.00793966 NAD + 0.00793966 NADP + 0.00793966 CoA + 0.00793966 FAD + 0.00793966 Pyridoxal phosphate + 0.00793966 S-Adenosyl-L-methionine + 0.261005 L-Glutamate + 0.00793966 Heme + 0.00793966 Mn2+ + 0.409331 Glycine + 0.00793966 Zn2+ + 0.267561 L-Alanine + 0.0424026 GTP + 0.323695 L-Lysine + 0.148326 L-Aspartate + 0.00793966 GSH + 0.00793966 Sulfate + 0.193398 L-Arginine + 0.0261242 CTP + 0.261005 L-Glutamine + 0.216753 L-Serine + 0.00793966 TPP + 0.00793966 Cu2+ + 0.113498 L-Methionine + 0.0282247 UTP + 0.00793966 Ca2+ + 0.0544956 L-Tryptophan + 0.176189 L-Phenylalanine + 41.257 H+ + 0.11104 L-Tyrosine + 0.056954 L-Cysteine + 0.00793966 Tetrahydrofolate + 0.00793966 Cl- + 0.34746 L-Leucine + 0.0136733 dATP + 0.00793966 Putrescine + 0.0819482 L-Histidine + 0.161028 L-Proline + 0.148326 L-Asparagine + 0.00793966 Co2+ + 0.307716 L-Valine + 0.186842 L-Threonine + 0.00793966 Calomide + 0.00793966 10-Formyltetrahydrofolate + 0.00793966 K+ + 0.00793966 Riboflavin + 0.0132003 dGTP + 0.00793966 Mg + 0.00793966 Spermidine + 0.270429 L-Isoleucine + 0.00793966 5-Methyltetrahydrofolate + 0.0132003 dCTP + 0.0136733 TTP + 0.00793966 Siroheme + 0.00180606 Bactoprenyl diphosphate + 0.00793966 Fe2+ + 0.00793966 fe3 + 0.00180606 tcam + 0.00793966 ACP + 0.00793966 2-Demethylmenaquinone 8 + 0.00793966 Menaquinone 8 + 0.00858713 phosphatidylethanolamine dioctadecanoyl + 0.00858713 Phosphatidylglycerol dioctadecanoyl + 0.00793966 Ubiquinone-8 + 0.00180606 Peptidoglycan polymer (n subunits) + 0.00180606 glycerol teichoic acid (n=45), linked, unsubstituted + 0.00180606 glycerol teichoic acid (n=45), linked, D-ala substituted + 0.00180606 glycerol teichoic acid (n=45), linked, glucose substituted + 0.00858713 Diisoheptadecanoylphosphatidylethanolamine + 0.00858713 Dianteisoheptadecanoylphosphatidylethanolamine + 0.00858713 Diisoheptadecanoylphosphatidylglycerol + 0.00858713 Dianteisoheptadecanoylphosphatidylglycerol + 0.00180606 Stearoyllipoteichoic acid (n=24), linked, unsubstituted + 0.00180606 Isoheptadecanoyllipoteichoic acid (n=24), linked, unsubstituted + 0.00180606 Anteisoheptadecanoyllipoteichoic acid (n=24), linked, unsubstituted + 0.00180606 Stearoyllipoteichoic acid (n=24), linked, glucose substituted + 0.00180606 Isoheptadecanoyllipoteichoic acid (n=24), linked, glucose substituted + 0.00180606 Anteisoheptadecanoyllipoteichoic acid (n=24), linked, glucose substituted + 0.00180606 Stearoyllipoteichoic acid (n=24), linked, N-acetyl-D-glucosamine + 0.00180606 Isoheptadecanoyllipoteichoic acid (n=24), linked, N-acetyl-D-glucosamine + 0.00180606 Anteisoheptadecanoyllipoteichoic acid (n=24), linked, N-acetyl-D-glucosamine + 0.00180606 Stearoyllipoteichoic acid (n=24), linked, D-alanine substituted + 0.00180606 Isoheptadecanoyllipoteichoic acid (n=24), linked, D-alanine substituted + 0.00180606 Anteisoheptadecanoyllipoteichoic acid (n=24), linked, D-alanine substituted + 0.00858713 Stearoylcardiolipin (B. subtilis) + 0.00858713 Isoheptadecanoylcardiolipin (B. subtilis) + 0.00858713 Anteisoheptadecanoylcardiolipin (B. subtilis) + Protein biosynthesis + DNA replication + RNA transcription => 45.354 H2O + 41.257 ADP + 41.2491 Phosphate + 0.184894 PPi + 0.00793966 Dimethylbenzimidazole + 0.00793966 Cobinamide + Biomass + 0.00793966 apo-ACP + 0.00722423 Peptidoglycan polymer (n-1 subunits)